Cardiolipin Biosynthesis CL(15:0/18:0/22:0/25:0) (SMP0662341)

Organism: Rattus norvegicus
Category: Metabolite Pathway / Metabolic
Propagated by homology from SMP0221825

Summary:
Cardiolipin (CL) is an important component of the inner mitochondrial membrane where it constitutes about 20% of the total lipid composition. It is essential for the optimal function of numerous enzymes that are involved in mitochondrial energy metabolism (Wikipedia). Cardiolipin biosynthesis occurs mainly in the mitochondria, but there also exists an alternative synthesis route for CDP-diacylglycerol that takes place in the endoplasmic reticulum. This second route may supplement this pathway. All membrane-localized enzymes are coloured dark green in the image. First, dihydroxyacetone phosphate (or glycerone phosphate) from glycolysis is used by the cytosolic enzyme glycerol-3-phosphate dehydrogenase [NAD(+)] to synthesize sn-glycerol 3-phosphate. Second, the mitochondrial outer membrane enzyme glycerol-3-phosphate acyltransferase esterifies an acyl-group to the sn-1 position of sn-glycerol 3-phosphate to form 1-acyl-sn-glycerol 3-phosphate (lysophosphatidic acid or LPA). Third, the enzyme 1-acyl-sn-glycerol-3-phosphate acyltransferase converts LPA into phosphatidic acid (PA or 1,2-diacyl-sn-glycerol 3-phosphate) by esterifying an acyl-group to the sn-2 position of the glycerol backbone. PA is then transferred to the inner mitochondrial membrane to continue cardiolipin synthesis. Fourth, magnesium-dependent phosphatidate cytidylyltransferase catalyzes the conversion of PA into CDP-diacylglycerol. Fifth, CDP-diacylglycerol--glycerol-3-phosphate 3-phosphatidyltransferase synthesizes phosphatidylglycerophosphate (PGP). Sixth, phosphatidylglycerophosphatase and protein-tyrosine phosphatase dephosphorylates PGP to form phosphatidylglycerol (PG). Last, cardiolipin synthase catalyzes the synthesis of cardiolipin by transferring a phosphatidyl group from a second CDP-diacylglycerol to PG. It requires a divalent metal cation cofactor.

References:
PMID 15057822, PMID 22673903, PMID 15489334, PMID 15632090